Vitamin B12 metabolism in Homo sapiens
Subsystem of blankName (QuantitativeBiology/ai-hackathon-humangem), a genome-scale metabolic model of Homo sapiens. It holds 4 reactions and 2 genes.

1. MAR08613
   2 aquacob(III)alamin + NADH → 2 cob(II)alamin + H+ + 2 H2O + NAD+  (cytosol)

2. Methionine Synthase (MAR03138), EC 2.1.1.13
   cob(II)alamin + SAM → SAH + Methylcobalamin  (cytosol)
   Evidence: PMID 10377254

3. ATP:cob(I)alamin Co-beta-adenosyltransferase (MAR08615), EC 2.5.1.17
   cob(II)alamin + NADH ⇌ cob(I)alamin + H+ + NAD+  (mitochondria)
   Genes: MMAB or MMAA

4. ATP:cob(I)alamin Co-beta-adenosyltransferase (MAR08616), EC 2.5.1.17
   ATP + cob(I)alamin + H+ ⇌ cobamide-coenzyme + triphosphate  (mitochondria)
   Genes: MMAB or MMAA

Genes: MMAB, MMAA